AGORA2 Enterococcus faecalis B3336: Peptide metabolism
Organism: Enterococcus faecalis B3336
18 reactions and 2 genes.

reaction | equation | compartment | EC | gene rule | PMID
ALAASP1c: Hydrolysis of L-alanyl-L-aspartate | L-alanyl-L-aspartate + H2O <=> L-alanine + L-aspartate | cytosol | 3.4.11.23 | SQ3_RS16160 or SQ3_RS10415 | -
ALAGLN1c: Hydrolysis of L-alanyl-L-glutamine | L-alanyl-L-glutamine + H2O <=> L-alanine + L-glutamine | cytosol | 3.4.11.23 | SQ3_RS16160 or SQ3_RS10415 | -
ALAGLU1c: Hydrolysis of L-alanyl-L-glutamate | L-alanyl-L-glutamate + H2O <=> L-alanine + L-glutamate | cytosol | 3.4.11.23 | SQ3_RS16160 or SQ3_RS10415 | -
ALAGLY1c: Hydrolysis of L-alanylglycine | L-alanylglycine + H2O <=> L-alanine + Glycine | cytosol | 3.4.11.23 | SQ3_RS16160 or SQ3_RS10415 | -
ALAHIS1c: Hydrolysis of L-alanyl-L-histidine | L-alanyl-L-histidine + H2O <=> L-alanine + L-histidine | cytosol | 3.4.11.23 | SQ3_RS16160 or SQ3_RS10415 | -
ALALEU1c: Hydrolysis of L-alanyl-L-leucine | L-alanyl-L-leucine + H2O <=> L-alanine + L-leucine | cytosol | 3.4.11.23 | SQ3_RS16160 or SQ3_RS10415 | -
ALATHR1c: Hydrolysis of L-alanyl-L-threonine | L-alanyl-L-threonine + H2O <=> L-alanine + L-threonine | cytosol | 3.4.11.23 | SQ3_RS16160 or SQ3_RS10415 | -
METALA1c: Hydrolysis of L-methionyl-L-alanine | H2O + L-methionyl-L-alanine <=> L-alanine + L-methionine | cytosol | 3.4.11.23 | SQ3_RS16160 or SQ3_RS10415 | -
GLYMET1c: Hydrolysis of Glycyl-L-methionine | Glycyl-L-methionine + H2O <=> Glycine + L-methionine | cytosol | 3.4.11.23 | SQ3_RS16160 or SQ3_RS10415 | -
GLYASN1c: Hydrolysis of Glycyl-L-asparagine | Glycyl-L-asparagine + H2O <=> L-asparagine + Glycine | cytosol | 3.4.11.23 | SQ3_RS16160 or SQ3_RS10415 | -
GLYASP1c: Hydrolysis of Glycyl-L-aspartate | Glycyl-L-aspartate + H2O <=> L-aspartate + Glycine | cytosol | 3.4.11.23 | SQ3_RS16160 or SQ3_RS10415 | -
GLYGLN1c: Hydrolysis of Glycyl-L-glutamine | Glycyl-L-glutamine + H2O <=> L-glutamine + Glycine | cytosol | 3.4.11.23 | SQ3_RS16160 or SQ3_RS10415 | -
GLYGLU1c: Hydrolysis of Glycyl-L-glutamate | Glycyl-L-glutamate + H2O <=> L-glutamate + Glycine | cytosol | 3.4.11.23 | SQ3_RS16160 or SQ3_RS10415 | -
GLYLEUHYDROc: Hydrolysis of Glycylleucine | Glycylleucine + H2O <=> Glycine + L-leucine | cytosol | 3.4.11.2 | SQ3_RS16160 or SQ3_RS10415 | -
GLYPHEHYc: Hydrolysis of Glycylphenylalanine | Glycylphenylalanine + H2O <=> Glycine + L-phenylalanine | cytosol | 3.4.11.2 | SQ3_RS16160 or SQ3_RS10415 | -
GLYPROPRO1c: Hydrolysis of Prolylglycine | Glycylproline + H2O <=> Glycine + L-proline | cytosol | 3.4.13.18 | SQ3_RS16160 or SQ3_RS10415 | -
GLYTYR1c: Hydrolysis of Glycyl-L-tyrosine | Glycyl-L-tyrosine + H2O <=> Glycine + L-tyrosine | cytosol | 3.4.11.23 | SQ3_RS16160 or SQ3_RS10415 | -
AMPTASEGC: Gly-Cys aminopeptidase | Gly-Cys + H2O => L-cysteine + Glycine | cytosol | - | SQ3_RS16160 or SQ3_RS10415 | -

Genes: SQ3_RS16160, SQ3_RS10415